Path2Models BMID000000141882: Glycerophospholipid metabolism
Organism: Bacteroides salanitronis (strain DSM 18170 / JCM 13567 / BL78)
15 reactions and 14 genes.
The model assigns no subsystems; reactions are grouped by the KEGG pathway of their KEGG reaction, so a group may be only a fragment of its pathway. Arrows are two-way because the pipeline did not curate directions.

- H(+) + CMP + 3-sn-phosphatidyl-L-serine <=> a CDP-diacylglycerol + L-serine in the intracellular. CDP-diacylglycerol:L-serine 3-phosphatidyltransferase (EC 2.7.8.8), encoded by Bacsa_3353 or MetaCyc_GHA0_3525_MONOMER. KEGG R01800.
- H(+) + diphosphate(3-) + a CDP-diacylglycerol <=> H(+) + a 1,2-diacylglycerol-3-phosphate + CTP(3-) in the intracellular. CTP:phosphatidate cytidyltransferase (EC 2.7.7.41), encoded by Bacsa_1489 or MetaCyc_GHA0_1601_MONOMER. KEGG R01799.
- a 1,2-diacylglycerol-3-phosphate + CoA <=> 1-acyl-sn-glycerol 3-phosphate + acyl-CoA in the intracellular. acyl-CoA:1-acyl-sn-glycerol-3-phosphate 2-O-acyltransferase (EC 2.3.1.51), encoded by Bacsa_0195 or MetaCyc_GHA0_292_MONOMER. KEGG R02241.
- CoA + 1-acyl-sn-glycerol 3-phosphate <=> acyl-CoA + sn-glycerol 3-phosphate(2-) in the intracellular. acyl-CoA:sn-glycerol-3-phosphate 1-O-acyltransferase (EC 2.3.1.15), no gene assigned. KEGG R00851.
- H2O + sn-glycero-3-phosphoethanolamine zwitterion <=> H(+) + ethanolamine + sn-glycerol 3-phosphate(2-) in the intracellular. sn-Glycero-3-phosphoethanolamine glycerophosphohydrolase (EC 3.1.4.2, 3.1.4.46), encoded by Bacsa_1400. KEGG R01470.
- ethanolamine + 3-sn-phosphatidyl-L-serine <=> sn-glycero-3-phosphoethanolamine zwitterion + L-serine in the intracellular. L-1-phosphatidylethanolamine:L-serine phosphatidyltransferase (EC 2.7.8.29), encoded by Bacsa_3354. KEGG R07376.
- H(+) + 3-sn-phosphatidyl-L-serine <=> CO(2) + sn-glycero-3-phosphoethanolamine zwitterion in the intracellular. Phsophatidyl-L-serine carboxy-lyase (EC 4.1.1.65), encoded by Bacsa_3354 or MetaCyc_GHA0_3526_MONOMER. KEGG R02055.
- H(+) + NADH(2-) + glycerone phosphate <=> sn-glycerol 3-phosphate(2-) + NAD(+) in the intracellular. sn-Glycerol-3-phosphate:NAD+ 2-oxidoreductase (EC 1.1.1.261, 1.1.1.8, 1.1.1.94), encoded by Bacsa_0191. KEGG R00842.
- H(+) + NADPH + glycerone phosphate <=> NADP(+) + sn-glycerol 3-phosphate(2-) in the intracellular. sn-Glycerol-3-phosphate:NADP+ 2-oxidoreductase (EC 1.1.1.261, 1.1.1.94), encoded by Bacsa_0191 or MetaCyc_GHA0_288_MONOMER. KEGG R00844.
- H2O + L-alpha-glycerophosphocholine <=> H(+) + sn-glycerol 3-phosphate(2-) + choline in the intracellular. sn-Glycero-3-phosphocholine glycerophosphohydrolase (EC 3.1.4.2, 3.1.4.46), encoded by Bacsa_1400. KEGG R01030.
- H(+) + CMP + a cardiolipin <=> a CDP-diacylglycerol + sn-glycerol 3-phosphate(2-) in the intracellular. CDP-diacylglycerol:phosphatidylglycerol 3-phosphatidyltransferase (EC 2.7.8.-, 2.7.8.5), encoded by Bacsa_2651. KEGG R02030.
- alditol + a cardiolipin <=> 2 sn-glycerol 3-phosphate(2-) in the intracellular. R07390 (EC 2.7.8.-), encoded by Bacsa_2651. KEGG R07390.
- H(+) + a 1,2-diacylglycerol-3-phosphate + ADP <=> ATP + 1,2-diacyl-sn-glycerol in the intracellular. ATP:1,2-diacylglycerol 3-phosphotransferase (EC 2.7.1.107), encoded by Bacsa_2698 or MetaCyc_GHA0_2844_MONOMER. KEGG R02240.
- 1,2-diacyl-sn-glycerol + phosphate <=> a 1,2-diacylglycerol-3-phosphate + H2O in the intracellular. 1,2-diacyl-sn-glycerol 3-phosphate phosphohydrolase (EC 3.1.3.4, 3.1.3.81), encoded by Bacsa_2698. KEGG R02239.
- H(+) + a 1,2-diacylglycerol-3-phosphate + CDP <=> 1,2-diacyl-sn-glycerol + CTP(3-) in the intracellular. CTP:1,2-diacyl-sn-glycerol 3-phosphotransferase (EC 2.7.1.174), encoded by Bacsa_2698. KEGG R09944.